Riboflavin metabolism in an organism that the file does not name
Subsystem of OptFlux repository model iAF692, a genome-scale metabolic model of an organism that the file does not name. It holds 2 reactions.
The model file names no subsystems; reactions are grouped by the subsystem or pathway that their identifiers have in BiGG, VMH, KEGG or MetaCyc, so a group may be only a fragment of its pathway.

1. 2 5-diamino-6-ribosylamino-4 3H -pyrimidinone 5 -phosphate reductase nadph (DROPPRy)
   2 5-Diamino-6-hydroxy-4- 5 -phosphoribosylamino -pyrimidine + H+ + Nicotinamide adenine dinucleotide phosphate - reduced => 2 5-diamino-6-ribitylamino-4 3H -pyrimidinone 5 -phosphate + Nicotinamide adenine dinucleotide phosphate  (cytosol)

2. 2 5-diamino-6-ribitylamino-4 3H -pyrimidinone 5 -phosphate deaminase (DRTPPD)
   2 5-diamino-6-ribitylamino-4 3H -pyrimidinone 5 -phosphate + H+ + H2O => 5-Amino-6- 5 -phosphoribitylamino uracil + Ammonium  (cytosol)